Pathway: Mismatch repair - Coxiella burnetii CbuG_Q212
KEGG pathway cbg03430
Organism: Coxiella burnetii CbuG_Q212 (Prokaryotes > Bacteria > other Gammaproteobacteria > Coxiella)
Genes are placed on KEGG's reference pathway by orthology. The organism may not use every step.
Class: Genetic Information Processing > Replication and repair

DNA mismatch repair (MMR) is a highly conserved biological pathway that plays a key role in maintaining genomic stability. MMR corrects DNA mismatches generated during DNA replication, thereby preventing mutations from becoming permanent in dividing cells. MMR also suppresses homologous recombination and was recently shown to play a role in DNA damage signaling. Defects in MMR are associated with genome-wide instability, predisposition to certain types of cancer including HNPCC, resistance to certain chemotherapeutic agents, and abnormalities in meiosis and sterility in mammalian systems. The Escherichia coli MMR pathway has been extensively studied and is well characterized. In E. coli, the mismatch-activated MutS-MutL-ATP complex licenses MutH to incise the nearest unmethylated GATC sequence. UvrD and an exonuclease generate a gap. This gap is filled by pol III and DNA ligase. The GATC sites are then methylated by Dam. Several human MMR proteins have been identified based on their homology to E. coli MMR proteins. These include human homologs of MutS and MutL. Although E. coli MutS and MutL proteins are homodimers, human MutS and MutL homologs are heterodimers. The role of hemimethylated dGATC sites as a signal for strand discrimination is not conserved from E. coli to human. Human MMR is presumed to be nick-directed in vivo, and is thought to discriminate daughter and template strands using a strand-specific nick.

## Genes
  mutS (CbuG_0948): DNA mismatch repair protein [K03555]
  mutL (CbuG_0920): MutL [K03572]
  uvrD (CbuG_2058): DNA helicase II [K03657; EC 5.6.2.4]
  CbuG_0648: exodeoxyribonuclease I [K01141; EC 3.1.11.1]
  xseA (CbuG_0767): exodeoxyribonuclease VII large subunit [K03601; EC 3.1.11.6]
  xseB (CbuG_1545): exodeoxyribonuclease VII small subunit [K03602; EC 3.1.11.6]
  recJ (CbuG_1506): single-stranded-DNA-specific exonuclease [K07462; EC 3.1.-.-]
  ssb (CbuG_1737): single-strand DNA binding protein [K03111]
  dnaE (CbuG_0671): DNA polymerase III alpha subunit [K02337; EC 2.7.7.7]
  CbuG_0003: DNA polymerase III, beta chain [K02338; EC 2.7.7.7]
  dnaX (CbuG_1348): DNA polymerase III subunit gamma/tau [K02343; EC 2.7.7.7]
  holA (CbuG_1440): DNA polymerase III, delta subunit [K02340; EC 2.7.7.7]
  holB (CbuG_1513): DNA polymerase III, delta' subunit [K02341; EC 2.7.7.7]
  dnaQ (CbuG_1687): DNA polymerase III, epsilon chain [K02342; EC 2.7.7.7]
  ligA (CbuG_1454): NAD-dependent DNA ligase [K01972; EC 6.5.1.2]
